Pathway: Chlorocyclohexane and chlorobenzene degradation - Vibrio coralliilyticus OCN014
KEGG pathway vct00361
Organism: Vibrio coralliilyticus OCN014 (Prokaryotes > Bacteria > other Gammaproteobacteria > Vibrio)
The steps and any description are KEGG's general ones. This genome's genes are matched to them by orthology.
Only part of this genome's gene assignments is listed here.
Class: Metabolism > Xenobiotics biodegradation and metabolism

## Reactions
- Chloroacetic acid => Glycolate. Chloroacetic acid + H2O <=> Glycolate + Hydrochloric acid (R05287, EC 3.8.1.2). Catalysed by 2-haloacid dehalogenase: JV59_23245.
